De Novo Triacylglycerol Biosynthesis TG(21:0/21:0/i-14:0) (SMP0105856, PW106897)

Organism: Rattus norvegicus
Category: Metabolic

Description:
A triglyceride (TG, triacylglycerol, TAG, or triacylglyceride) is an ester derived from glycerol and three fatty acids. Triglycerides are the main constituents of body fat in humans and other animals, as well as vegetable fat. They are also present in the blood to enable the bidirectional transference of adipose fat and blood glucose from the liver, and are a major component of human skin oils (Wikipedia). De novo biosynthesis of triglycerides is also known as the phosphatidic acid pathway, and it is mainly associated with the liver and adipose tissue. All membrane-localized enzymes are coloured dark green in the image. First, dihydroxyacetone phosphate (or glycerone phosphate) from glycolysis is used by the cytosolic enzyme glycerol-3-phosphate dehydrogenase [NAD(+)] to synthesize sn-glycerol 3-phosphate. Second, the mitochondrial outer membrane enzyme glycerol-3-phosphate acyltransferase esterifies an acyl-group to the sn-1 position of sn-glycerol 3-phosphate to form 1-acyl-sn-glycerol 3-phosphate (lysophosphatidic acid or LPA). The next three steps are localized to the endoplasmic reticulum membrane. The enzyme 1-acyl-sn-glycerol-3-phosphate acyltransferase converts LPA into phosphatidic acid (1,2-diacyl-sn-glycerol 3-phosphate) by esterifying an acyl-group to the sn-2 position of the glycerol backbone. Next, magnesium-dependent phosphatidate phosphatase catalyzes the conversion of phosphatidic acid into diacylglycerol. Last, the enzyme diacylglycerol O-acyltransferase synthesizes triacylglycerol from diacylglycerol and a fatty acyl-CoA.

Reactions:
1. NADH + Dihydroxyacetone phosphate + Hydrogen Ion => NAD + Glycerol 3-phosphate; enzyme: Glycerol-3-phosphate dehydrogenase [NAD(+)], cytoplasmic (Gpd1l)
2. Heneicosanoyl-CoA + Glycerol 3-phosphate => Coenzyme A + LPA(21:0/0:0); enzyme: Glycerol-3-phosphate acyltransferase 2, mitochondrial (Gpat2)
3. Transport: LPA(21:0/0:0) [Mitochondrial Outer Membrane] => LPA(21:0/0:0) [Endoplasmic Reticulum Membrane]
4. Heneicosanoyl-CoA + LPA(21:0/0:0) => Coenzyme A + PA(21:0/21:0); enzyme: 1-acylglycerol-3-phosphate O-acyltransferase 1
5. Water + PA(21:0/21:0) => Phosphate + DG(21:0/21:0/0:0); enzyme: Lipin 2
6. Isotetradecanoyl-CoA + DG(21:0/21:0/0:0) => Coenzyme A + TG(21:0/21:0/i-14:0); enzyme: Diacylglycerol O-acyltransferase (Dgat1)

Linked pathways:
Glycolysis via Dihydroxyacetone phosphate

Proteins:
Glycerol-3-phosphate dehydrogenase [NAD(+)] (Gpd1l, D3ZAP9); Glycerol-3-phosphate acyltransferase 2, mitochondrial (Gpat2, D3ZI76); 1-acylglycerol-3-phosphate O-acyltransferase 1; Lipin 2; Diacylglycerol O-acyltransferase 1 (Dgat1, Q9ERM3)

Metabolites:
Coenzyme A; DG(21:0/21:0/0:0); Dihydroxyacetone phosphate; Glycerol 3-phosphate; Heneicosanoyl-CoA; Hydrogen Ion; Isotetradecanoyl-CoA; LPA(21:0/0:0); NAD; NADH; PA(21:0/21:0); Phosphate; TG(21:0/21:0/i-14:0); Water